Leuconostoc citreum 1300 LCIT 132 3537 30873 (ModelSEED/AGORA2_models): Tyrosine, Tryptophan, and Phenylalanine Metabolism
Organism: Leuconostoc citreum
12 reactions and 16 genes.
The model file names no subsystems; reactions are grouped by the subsystem or pathway that their identifiers have in BiGG, VMH, KEGG or MetaCyc, so a group may be only a fragment of its pathway.

reaction | equation | compartment | EC | gene rule | PMID
AMID2: amidase | H2O + 2-Phenylacetamide → Ammonium + phenylacetate | cytoplasm | 3.5.1.4 | ADC70_RS00915 | -
DDPA: 3-deoxy-D-arabino-heptulosonate 7-phosphate synthetase | D-Erythrose 4-phosphate + H2O + Phosphoenolpyruvate → 2-Dehydro-3-deoxy-D-arabino-heptonate 7-phosphate + phosphate | cytoplasm | 4.1.2.15 | ADC70_RS07165 and unknown genes | -
DHQS: 3-dehydroquinate synthase | 2-Dehydro-3-deoxy-D-arabino-heptonate 7-phosphate → 3-Dehydroquinate + phosphate | cytoplasm | 4.2.3.4 | ADC70_RS07160 | -
DHQTi: 3-dehydroquinate dehydratase, irreversible | 3-Dehydroquinate → 3-Dehydroshikimate + H2O | cytoplasm | 4.2.1.10 | ADC70_RS07130 | -
SHK3Dr: shikimate dehydrogenase | 3-Dehydroshikimate + H+ + NADPH ⇌ NADP+ + Shikimate | cytoplasm | 1.1.1.25 | ADC70_RS07170 | -
SHKK: shikimate kinase | ATP + Shikimate → ADP + H+ + Shikimate 5-phosphate | cytoplasm | 2.7.1.71 | ADC70_RS07140 | -
PSCVT: 3-phosphoshikimate 1-carboxyvinyltransferase | Phosphoenolpyruvate + Shikimate 5-phosphate ⇌ 5-O-(1-Carboxyvinyl)-3-phosphoshikimate + phosphate | cytoplasm | 2.5.1.19 | ADC70_RS07150 | -
CHORS: chorismate synthase | 5-O-(1-Carboxyvinyl)-3-phosphoshikimate → chorismate + phosphate | cytoplasm | 4.2.3.5 | ADC70_RS07155 | -
PHETA1: Phenylalanine Transaminase | 2-Oxoglutarate + L-phenylalanine ⇌ L-glutamate + keto-phenylpyruvate | cytoplasm | 2.6.1.1, 2.6.1.42, 2.6.1.5, 2.6.1.57, 2.6.1.58, 2.6.1.9 | unknown gene and ADC70_RS06155 | -
TYRTA: Tyrosine Transaminase | 2-Oxoglutarate + L-tyrosine ⇌ 3-(4-hydroxyphenyl)pyruvate + L-glutamate | cytoplasm | 2.6.1.1, 2.6.1.5, 2.6.1.57, 2.6.1.9 | ADC70_RS02695 or ADC70_RS07460 or ADC70_RS00280 or ADC70_RS07485 or ADC70_RS06810 or ADC70_RS00785 or (ADC70_RS06155 and unknown gene) | -
PPND: prephenate dehydrogenase | NAD+ + Prephenate → 3-(4-hydroxyphenyl)pyruvate + CO2 + NADH | cytoplasm | 1.3.1.12 | ADC70_RS07145 | -
PPND2: PrephenateNADP+ oxidoreductase(decarboxylating) | NADP+ + Prephenate → 3-(4-hydroxyphenyl)pyruvate + CO2 + NADPH | cytoplasm | 1.3.1.13 | ADC70_RS07145 | -

Genes: ADC70_RS00915, ADC70_RS07155, ADC70_RS07165, ADC70_RS07160, ADC70_RS07130, ADC70_RS06155, ADC70_RS07145, ADC70_RS07150, ADC70_RS07170, ADC70_RS07140, ADC70_RS02695, ADC70_RS07460, ADC70_RS00280, ADC70_RS07485, ADC70_RS06810, ADC70_RS00785